Pathway: Carbon metabolism - Salinispira pacifica
KEGG pathway slr01200
Organism: Salinispira pacifica (Prokaryotes > Bacteria > Spirochaetota > Salinispira)
Genes are placed on KEGG's reference pathway by orthology. The organism may not use every step.
Class: Pathway map

Carbon metabolism is the most basic aspect of life. This map presents an overall view of central carbon metabolism, where the number of carbons is shown for each compound denoted by a circle, excluding a cofactor (CoA, CoM, THF, or THMPT) that is replaced by an asterisk. The map contains carbon utilization pathways of glycolysis (map00010), pentose phosphate pathway (map00030), and citrate cycle (map00020), and six known carbon fixation pathways (map00710 and map00720) as well as some pathways of methane metabolism (map00680). The six carbon fixation pathways are: (1) reductive pentose phosphate cycle (Calvin cycle) in plants and cyanobacteria that perform oxygenic photosynthesis, (2) reductive citrate cycle in photosynthetic green sulfur bacteria and some chemolithoautotrophs, (3) 3-hydroxypropionate bi-cycle in photosynthetic green nonsulfur bacteria, two variants of 4-hydroxybutyrate pathways in Crenarchaeota called (4) hydroxypropionate-hydroxybutyrate cycle and (5) dicarboxylate-hydroxybutyrate cycle, and (6) reductive acetyl-CoA pathway in methanogenic bacteria.

Glycolysis (Embden-Meyerhof pathway), glucose => pyruvate (module M00001, complete in this genome)
1. alpha-D-Glucose => alpha-D-Glucose 6-phosphate. ATP + alpha-D-Glucose <=> ADP + alpha-D-Glucose 6-phosphate (R01786, EC 2.7.1.2). Catalysed by glucokinase: L21SP2_2422; glucokinase: L21SP2_2634, L21SP2_3483.
2. alpha-D-Glucose 6-phosphate <=> D-Fructose 6-phosphate (R13199, EC 5.3.1.9). Catalysed by glucose-6-phosphate isomerase: L21SP2_0231.
3. D-Fructose 6-phosphate => D-Fructose 1,6-bisphosphate. ATP + D-Fructose 6-phosphate <=> ADP + D-Fructose 1,6-bisphosphate (R00756, EC 2.7.1.11). Catalysed by 6-phosphofructokinase 1: L21SP2_0225.
4. D-Fructose 1,6-bisphosphate <=> Glycerone phosphate + D-Glyceraldehyde 3-phosphate (R01068, EC 4.1.2.13). Catalysed by fructose-bisphosphate aldolase, class II: L21SP2_2969.
5. Glycerone phosphate <=> D-Glyceraldehyde 3-phosphate. D-Glyceraldehyde 3-phosphate <=> Glycerone phosphate (R01015, EC 5.3.1.1). Catalysed by triosephosphate isomerase (TIM): L21SP2_1868.
6. D-Glyceraldehyde 3-phosphate <=> 3-Phospho-D-glyceroyl phosphate. D-Glyceraldehyde 3-phosphate + Orthophosphate + NAD+ <=> 3-Phospho-D-glyceroyl phosphate + NADH + H+ (R01061, EC 1.2.1.12). Catalysed by glyceraldehyde 3-phosphate dehydrogenase (phosphorylating): L21SP2_1870.
7. 3-Phospho-D-glyceroyl phosphate <=> 3-Phospho-D-glycerate. Reaction R01512. No gene is listed for this step.
8. 3-Phospho-D-glycerate <=> 2-Phospho-D-glycerate. 2-Phospho-D-glycerate <=> 3-Phospho-D-glycerate (R01518, EC 5.4.2.11). Catalysed by 2,3-bisphosphoglycerate-dependent phosphoglycerate mutase: L21SP2_1678; 2,3-bisphosphoglycerate-dependent phosphoglycerate mutase: L21SP2_0083.
9. 2-Phospho-D-glycerate <=> Phosphoenolpyruvate. 2-Phospho-D-glycerate <=> Phosphoenolpyruvate + H2O (R00658, EC 4.2.1.11). Catalysed by enolase 1/2/3: L21SP2_0179.
10. Phosphoenolpyruvate => Pyruvate. ATP + Pyruvate <=> ADP + Phosphoenolpyruvate (R00200, EC 2.7.1.40). Catalysed by pyruvate kinase: L21SP2_2610.

Glyoxylate cycle (module M00012, complete in this genome)
1. Acetyl-CoA + Oxaloacetate <=> Citrate. Citrate + CoA <=> Acetyl-CoA + H2O + Oxaloacetate (R00351, EC 2.3.3.1). Catalysed by citrate synthase: L21SP2_2103, L21SP2_2870.
2. Citrate => cis-Aconitate. Citrate <=> cis-Aconitate + H2O (R01325, EC 4.2.1.3). Catalysed by aconitate hydratase: L21SP2_3340.
3. cis-Aconitate => Isocitrate. Isocitrate <=> cis-Aconitate + H2O (R01900, EC 4.2.1.3). Catalysed by aconitate hydratase: L21SP2_3340.
4. Isocitrate => Glyoxylate. Isocitrate <=> Succinate + Glyoxylate (R00479, EC 4.1.3.1). Catalysed by isocitrate/methylisocitrate lyase: L21SP2_2543.
5. Acetyl-CoA + Glyoxylate <=> (S)-Malate. (S)-Malate + CoA <=> Acetyl-CoA + H2O + Glyoxylate (R00472, EC 2.3.3.9). Catalysed by malate synthase: L21SP2_2544.
6. (S)-Malate <=> Oxaloacetate. (S)-Malate + NAD+ <=> Oxaloacetate + NADH + H+ (R00342, EC 1.1.1.37). Catalysed by malate dehydrogenase: L21SP2_2810.

Glycine cleavage system (module M00621, complete in this genome)
1. Glycine + Lipoylprotein <=> [Protein]-S8-aminomethyldihydrolipoyllysine + CO2 (R03425, EC 1.4.4.2). Catalysed by glycine cleavage system P protein (glycine dehydrogenase) subunit 1: L21SP2_0012; glycine cleavage system P protein (glycine dehydrogenase) subunit 2: L21SP2_0013.
2. [Protein]-S8-aminomethyldihydrolipoyllysine + Tetrahydrofolate <=> Dihydrolipoylprotein + 5,10-Methylenetetrahydrofolate + Ammonia (R04125, EC 2.1.2.10). Catalysed by glycine cleavage system T protein (aminomethyltransferase): L21SP2_0010.
3. Dihydrolipoylprotein => Lipoylprotein. Dihydrolipoylprotein + NAD+ <=> Lipoylprotein + NADH + H+ (R03815, EC 1.8.1.4). Catalysed by dihydrolipoyl dehydrogenase: L21SP2_2176, L21SP2_2871.
4. From the substrate of step 2: Glycine + Tetrahydrofolate => Ammonia + 5,10-Methylenetetrahydrofolate. Glycine + Tetrahydrofolate + NAD+ <=> 5,10-Methylenetetrahydrofolate + Ammonia + CO2 + NADH + H+ (R01221, EC 1.4.1.27). Catalysed by glycine cleavage system P protein (glycine dehydrogenase) subunit 1: L21SP2_0012; glycine cleavage system P protein (glycine dehydrogenase) subunit 2: L21SP2_0013; dihydrolipoyl dehydrogenase: L21SP2_2176, L21SP2_2871; glycine cleavage system T protein (aminomethyltransferase): L21SP2_0010; glycine cleavage system H protein: L21SP2_0011.

Serine biosynthesis, glycerate-3P => serine (module M00020, complete in this genome)
1. 3-Phospho-D-glycerate => 3-Phosphonooxypyruvate. 3-Phospho-D-glycerate + NAD+ <=> 3-Phosphonooxypyruvate + NADH + H+ (R01513, EC 1.1.1.95). Catalysed by D-3-phosphoglycerate dehydrogenase / 2-oxoglutarate reductase: L21SP2_0129, L21SP2_2462.
2. 3-Phosphonooxypyruvate => O-Phospho-L-serine. O-Phospho-L-serine + 2-Oxoglutarate <=> 3-Phosphonooxypyruvate + L-Glutamate (R04173, EC 2.6.1.52). Catalysed by phosphoserine aminotransferase: L21SP2_0228.
3. O-Phospho-L-serine => L-Serine. O-Phospho-L-serine + H2O <=> L-Serine + Orthophosphate (R00582, EC 3.1.3.3). Catalysed by phosphoserine / homoserine phosphotransferase: L21SP2_3274.

Citrate cycle, first carbon oxidation, oxaloacetate => 2-oxoglutarate (module M00010, complete in this genome)
1. Oxaloacetate + Acetyl-CoA <=> Citrate. Reaction R00351 (L21SP2_2103, L21SP2_2870), as in step 1 of module M00012.
2. Citrate => Isocitrate. Reaction R01325 (L21SP2_3340), as in step 2 of module M00012. Then: Reaction R01900 (L21SP2_3340), as in step 3 of module M00012. Alternatively: Citrate <=> Isocitrate (R01324, EC 4.2.1.3). Catalysed by aconitate hydratase: L21SP2_3340.
3. Isocitrate => 2-Oxoglutarate. Isocitrate + NADP+ <=> Oxalosuccinate + NADPH + H+ (R01899, EC 1.1.1.42). Catalysed by isocitrate dehydrogenase: L21SP2_0852, L21SP2_2407. Then: Oxalosuccinate <=> 2-Oxoglutarate + CO2 (R00268, EC 1.1.1.42). Catalysed by isocitrate dehydrogenase: L21SP2_0852, L21SP2_2407. Alternatively: Isocitrate + NADP+ <=> 2-Oxoglutarate + CO2 + NADPH + H+ (R00267, EC 1.1.1.42). Catalysed by isocitrate dehydrogenase: L21SP2_0852, L21SP2_2407.

Pyruvate oxidation, pyruvate => acetyl-CoA (module M00307, complete in this genome)
1. Pyruvate + Thiamin diphosphate => 2-(alpha-Hydroxyethyl)thiamine diphosphate. Pyruvate + Thiamin diphosphate <=> 2-(alpha-Hydroxyethyl)thiamine diphosphate + CO2 (R00014, EC 1.2.4.1). Catalysed by pyruvate dehydrogenase E1 component subunit alpha: L21SP2_2179; pyruvate dehydrogenase E1 component subunit beta: L21SP2_2178.
2. 2-(alpha-Hydroxyethyl)thiamine diphosphate + Enzyme N6-(lipoyl)lysine <=> [Dihydrolipoyllysine-residue acetyltransferase] S-acetyldihydrolipoyllysine + Thiamin diphosphate (R03270, EC 1.2.4.1). Catalysed by pyruvate dehydrogenase E1 component subunit alpha: L21SP2_2179; pyruvate dehydrogenase E1 component subunit beta: L21SP2_2178.
3. [Dihydrolipoyllysine-residue acetyltransferase] S-acetyldihydrolipoyllysine => Acetyl-CoA + Enzyme N6-(dihydrolipoyl)lysine. Acetyl-CoA + Enzyme N6-(dihydrolipoyl)lysine <=> CoA + [Dihydrolipoyllysine-residue acetyltransferase] S-acetyldihydrolipoyllysine (R02569, EC 2.3.1.12). Catalysed by pyruvate dehydrogenase E2 component (dihydrolipoyllysine-residue acetyltransferase): L21SP2_2177.
- Alternative to steps 1-3: Pyruvate => Acetyl-CoA. Pyruvate + CoA + NAD+ <=> Acetyl-CoA + CO2 + NADH + H+ (R00209, EC 1.2.1.104). Catalysed by pyruvate dehydrogenase E1 component subunit alpha: L21SP2_2179; pyruvate dehydrogenase E1 component subunit beta: L21SP2_2178; dihydrolipoyl dehydrogenase: L21SP2_2176, L21SP2_2871; pyruvate dehydrogenase E2 component (dihydrolipoyllysine-residue acetyltransferase): L21SP2_2177. Alternatively: 2 Reduced ferredoxin + Acetyl-CoA + CO2 + 2 H+ <=> 2 Oxidized ferredoxin + Pyruvate + CoA (R01196, EC 1.2.7.1, 1.2.7.11). Catalysed by 2-oxoglutarate/2-oxoacid ferredoxin oxidoreductase subunit alpha: L21SP2_2796; 2-oxoglutarate/2-oxoacid ferredoxin oxidoreductase subunit beta: L21SP2_2797; pyruvate-ferredoxin/flavodoxin oxidoreductase: L21SP2_2933. Alternatively: Pyruvate + CoA + Oxidized flavodoxin <=> Acetyl-CoA + CO2 + Reduced flavodoxin (R10866, EC 1.2.8.1). Catalysed by pyruvate-ferredoxin/flavodoxin oxidoreductase: L21SP2_2933.
4. Enzyme N6-(dihydrolipoyl)lysine => Enzyme N6-(lipoyl)lysine. Enzyme N6-(dihydrolipoyl)lysine + NAD+ <=> Enzyme N6-(lipoyl)lysine + NADH + H+ (R07618, EC 1.8.1.4). Catalysed by dihydrolipoyl dehydrogenase: L21SP2_2176, L21SP2_2871.

Cysteine biosynthesis, serine => cysteine (module M00021, complete in this genome)
1. L-Serine => O-Acetyl-L-serine. L-Serine + Acetyl-CoA <=> O-Acetyl-L-serine + CoA (R00586, EC 2.3.1.30). Catalysed by serine O-acetyltransferase: L21SP2_0293.
2. O-Acetyl-L-serine + Hydrogen sulfide => L-Cysteine. O-Acetyl-L-serine + Hydrogen sulfide <=> L-Cysteine + Acetate (R00897, EC 2.5.1.47). Catalysed by cysteine synthase: L21SP2_2818.

Phosphate acetyltransferase-acetate kinase pathway, acetyl-CoA => acetate (module M00579, complete in this genome)
1. Acetyl-CoA <=> Acetyl phosphate. Acetyl-CoA + Orthophosphate <=> CoA + Acetyl phosphate (R00230, EC 2.3.1.8). Catalysed by phosphate acetyltransferase: L21SP2_1127.
2. Acetyl phosphate <=> Acetate. ATP + Acetate <=> ADP + Acetyl phosphate (R00315, EC 2.7.2.1). Catalysed by acetate kinase: L21SP2_2471.

CAM (Crassulacean acid metabolism), light (module M00169, complete in this genome)
1. (S)-Malate <=> Pyruvate + CO2. (S)-Malate + NADP+ <=> Pyruvate + CO2 + NADPH + H+ (R00216, EC 1.1.1.40). Catalysed by malate dehydrogenase (oxaloacetate-decarboxylating)(NADP+): L21SP2_2624.
2. Pyruvate => Phosphoenolpyruvate. ATP + Pyruvate + Orthophosphate <=> AMP + Phosphoenolpyruvate + Diphosphate (R00206, EC 2.7.9.1). Catalysed by pyruvate, orthophosphate dikinase: L21SP2_0936, L21SP2_2345.

Reductive citrate cycle (Arnon-Buchanan cycle) (module M00173, partly present)
1. Acetyl-CoA <=> Pyruvate. Reaction R01196 (L21SP2_2796, L21SP2_2797, L21SP2_2933), as in the alternative to steps 1-3 of module M00307. Alternatively: Reaction R10866 (L21SP2_2933), as in the alternative to steps 1-3 of module M00307.
2. Pyruvate => Phosphoenolpyruvate. Reaction R00206 (L21SP2_0936, L21SP2_2345), as in step 2 of module M00169.
3. Phosphoenolpyruvate => Oxaloacetate. Orthophosphate + Oxaloacetate <=> H2O + Phosphoenolpyruvate + CO2 (R00345, EC 4.1.1.31). Catalysed by phosphoenolpyruvate carboxylase: L21SP2_2608.
- Alternative to steps 2-3: Pyruvate => Oxaloacetate. ATP + Pyruvate + HCO3- <=> ADP + Orthophosphate + Oxaloacetate (R00344, EC 6.4.1.1). Catalysed by pyruvate carboxylase subunit B: L21SP2_2804.
4. Oxaloacetate <=> (S)-Malate. Reaction R00342 (L21SP2_2810), as in step 6 of module M00012.
5. (S)-Malate <=> Fumarate. (S)-Malate <=> Fumarate + H2O (R01082, EC 4.2.1.2). Catalysed by fumarate hydratase, class II: L21SP2_2867.
6. Fumarate <=> Succinate. Quinone + Succinate <=> Hydroquinone + Fumarate (R02164, EC 1.3.5.1). Catalysed by succinate dehydrogenase flavoprotein subunit: L21SP2_2877; succinate dehydrogenase iron-sulfur subunit: L21SP2_2876.
7. Succinate <=> Succinyl-CoA. ATP + Succinate + CoA <=> ADP + Orthophosphate + Succinyl-CoA (R00405, EC 6.2.1.5). Catalysed by succinyl-CoA synthetase alpha subunit: L21SP2_2874; succinyl-CoA synthetase beta subunit: L21SP2_2875.
8. Succinyl-CoA <=> 2-Oxoglutarate. 2 Reduced ferredoxin + Succinyl-CoA + CO2 + 2 H+ <=> 2 Oxidized ferredoxin + 2-Oxoglutarate + CoA (R01197, EC 1.2.7.11, 1.2.7.3). Catalysed by 2-oxoglutarate/2-oxoacid ferredoxin oxidoreductase subunit alpha: L21SP2_2796; 2-oxoglutarate/2-oxoacid ferredoxin oxidoreductase subunit beta: L21SP2_2797; 2-oxoglutarate ferredoxin oxidoreductase subunit gamma: L21SP2_0408.
9. 2-Oxoglutarate <=> Isocitrate. Reaction R00267 (L21SP2_0852, L21SP2_2407), as in step 3 of module M00010.
10. Isocitrate => cis-Aconitate. Reaction R01900 (L21SP2_3340), as in step 3 of module M00012.
11. cis-Aconitate => Citrate. Reaction R01325 (L21SP2_3340), as in step 2 of module M00012.
12. Citrate => (3S)-Citryl-CoA. Reaction R01322. No gene is listed for this step.
13. (3S)-Citryl-CoA => Oxaloacetate + Acetyl-CoA. Reaction R00354. No gene is listed for this step.

Pentose phosphate pathway (Pentose phosphate cycle) (module M00004, partly present)
1. beta-D-Glucose 6-phosphate => D-Glucono-1,5-lactone 6-phosphate. Reaction R02736 or R10907. No gene is listed for this step.
2. D-Glucono-1,5-lactone 6-phosphate => 6-Phospho-D-gluconate. D-Glucono-1,5-lactone 6-phosphate + H2O <=> 6-Phospho-D-gluconate (R02035, EC 3.1.1.31). Catalysed by 6-phosphogluconolactonase: L21SP2_2157.
3. 6-Phospho-D-gluconate => D-Ribulose 5-phosphate. 6-Phospho-D-gluconate + NADP+ <=> D-Ribulose 5-phosphate + CO2 + NADPH + H+ (R01528, EC 1.1.1.44). Catalysed by 6-phosphogluconate dehydrogenase: L21SP2_0498. Alternatively: 6-Phospho-D-gluconate + NAD+ <=> D-Ribulose 5-phosphate + CO2 + NADH + H+ (R10221, EC 1.1.1.343). Catalysed by 6-phosphogluconate dehydrogenase: L21SP2_0498.
4. D-Ribulose 5-phosphate <=> D-Xylulose 5-phosphate (R01529, EC 5.1.3.1). Catalysed by ribulose-phosphate 3-epimerase: L21SP2_1798.
5. From the product of step 3: D-Ribulose 5-phosphate <=> D-Ribose 5-phosphate. D-Ribose 5-phosphate <=> D-Ribulose 5-phosphate (R01056, EC 5.3.1.6). Catalysed by ribose 5-phosphate isomerase A: L21SP2_2853.
6. D-Ribose 5-phosphate + D-Xylulose 5-phosphate <=> Sedoheptulose 7-phosphate + D-Glyceraldehyde 3-phosphate. Sedoheptulose 7-phosphate + D-Glyceraldehyde 3-phosphate <=> D-Ribose 5-phosphate + D-Xylulose 5-phosphate (R01641, EC 2.2.1.1). Catalysed by transketolase: L21SP2_0082.
7. Sedoheptulose 7-phosphate + D-Glyceraldehyde 3-phosphate <=> D-Erythrose 4-phosphate + D-Fructose 6-phosphate. Reaction R08575. No gene is listed for this step.
8. D-Erythrose 4-phosphate + D-Xylulose 5-phosphate <=> D-Fructose 6-phosphate + D-Glyceraldehyde 3-phosphate. D-Fructose 6-phosphate + D-Glyceraldehyde 3-phosphate <=> D-Erythrose 4-phosphate + D-Xylulose 5-phosphate (R01067, EC 2.2.1.1). Catalysed by transketolase: L21SP2_0082.
9. D-Fructose 6-phosphate <=> alpha-D-Glucose 6-phosphate. Reaction R13199 (L21SP2_0231), as in step 2 of module M00001.
10. alpha-D-Glucose 6-phosphate <=> beta-D-Glucose 6-phosphate (R02739, EC 5.3.1.9). Catalysed by glucose-6-phosphate isomerase: L21SP2_0231.

Formaldehyde assimilation, serine pathway (module M00346, partly present)
1. Glycine => L-Serine. 5,10-Methylenetetrahydrofolate + Glycine + H2O <=> Tetrahydrofolate + L-Serine (R00945, EC 2.1.2.1). Catalysed by glycine hydroxymethyltransferase: L21SP2_0784.
2. L-Serine => Hydroxypyruvate. Reaction R00588. No gene is listed for this step.
3. Hydroxypyruvate => D-Glycerate. D-Glycerate + NAD+ <=> Hydroxypyruvate + NADH + H+ (R01388, EC 1.1.1.29). Catalysed by glycerate dehydrogenase: L21SP2_1286.
4. D-Glycerate => 2-Phospho-D-glycerate. D-Glycerate + ATP <=> 2-Phospho-D-glycerate + ADP (R08572, EC 2.7.1.165). Catalysed by glycerate 2-kinase: L21SP2_0175.
5. 2-Phospho-D-glycerate <=> Phosphoenolpyruvate. Reaction R00658 (L21SP2_0179), as in step 9 of module M00001.
6. Phosphoenolpyruvate => Oxaloacetate. Reaction R00345 (L21SP2_2608), as in step 3 of module M00173.
7. Oxaloacetate <=> (S)-Malate. Reaction R00342 (L21SP2_2810), as in step 6 of module M00012.
8. (S)-Malate => L-Malyl-CoA. Reaction R01256. No gene is listed for this step.
9. L-Malyl-CoA <=> Glyoxylate. Reaction R00473. No gene is listed for this step.
10. Glyoxylate => Glycine. Reaction R00588. No gene is listed for this step.

Semi-phosphorylative Entner-Doudoroff pathway, gluconate => glycerate-3P (module M00308, partly present)
1. D-Gluconic acid => 2-Dehydro-3-deoxy-D-gluconate. Reaction R01538. No gene is listed for this step.
2. 2-Dehydro-3-deoxy-D-gluconate => 2-Dehydro-3-deoxy-6-phospho-D-gluconate. ATP + 2-Dehydro-3-deoxy-D-gluconate <=> ADP + 2-Dehydro-3-deoxy-6-phospho-D-gluconate (R01541, EC 2.7.1.45). Catalysed by 2-dehydro-3-deoxygluconokinase: L21SP2_0734.
3. 2-Dehydro-3-deoxy-6-phospho-D-gluconate <=> D-Glyceraldehyde 3-phosphate + Pyruvate (R05605, EC 4.1.2.14). Catalysed by 2-dehydro-3-deoxyphosphogluconate aldolase / (4S)-4-hydroxy-2-oxoglutarate aldolase: L21SP2_0239.
4. D-Glyceraldehyde 3-phosphate <=> 3-Phospho-D-glyceroyl phosphate. Reaction R01061 (L21SP2_1870), as in step 6 of module M00001.
5. 3-Phospho-D-glyceroyl phosphate <=> 3-Phospho-D-glycerate. Reaction R01512. No gene is listed for this step.

Further reactions
- Acetyl-CoA => Malonyl-CoA. ATP + Acetyl-CoA + HCO3- <=> ADP + Orthophosphate + Malonyl-CoA (R00742, EC 6.4.1.2). Catalysed by acetyl-CoA carboxylase, biotin carboxylase subunit: L21SP2_1112; acetyl-CoA carboxylase carboxyl transferase subunit alpha: L21SP2_1114; acetyl-CoA carboxylase carboxyl transferase subunit beta: L21SP2_1113; acetyl-CoA carboxylase biotin carboxyl carrier protein: L21SP2_1111.
- 3-Hydroxypropionyl-CoA => Propenoyl-CoA. 3-Hydroxypropionyl-CoA <=> Propenoyl-CoA + H2O (R03045, EC 4.2.1.17). Catalysed by 3-hydroxyacyl-CoA dehydrogenase / enoyl-CoA hydratase / 3-hydroxybutyryl-CoA epimerase: L21SP2_2377.
- Crotonoyl-CoA <=> (S)-3-Hydroxybutanoyl-CoA. (S)-3-Hydroxybutanoyl-CoA <=> Crotonoyl-CoA + H2O (R03026, EC 4.2.1.17). Catalysed by 3-hydroxyacyl-CoA dehydrogenase / enoyl-CoA hydratase / 3-hydroxybutyryl-CoA epimerase: L21SP2_2377.
- (S)-3-Hydroxybutanoyl-CoA <=> Acetoacetyl-CoA. (S)-3-Hydroxybutanoyl-CoA + NAD+ <=> Acetoacetyl-CoA + NADH + H+ (R01975, EC 1.1.1.35). Catalysed by 3-hydroxyacyl-CoA dehydrogenase / enoyl-CoA hydratase / 3-hydroxybutyryl-CoA epimerase: L21SP2_2377.
- Acetoacetyl-CoA <=> Acetyl-CoA. 2 Acetyl-CoA <=> CoA + Acetoacetyl-CoA (R00238, EC 2.3.1.9). Catalysed by acetyl-CoA C-acetyltransferase: L21SP2_1976, L21SP2_3014.
- D-Erythrose 4-phosphate + Glycerone phosphate => Sedoheptulose 1,7-bisphosphate. Sedoheptulose 1,7-bisphosphate <=> Glycerone phosphate + D-Erythrose 4-phosphate (R01829, EC 4.1.2.13). Catalysed by fructose-bisphosphate aldolase, class II: L21SP2_2969.
- Formate + Tetrahydrofolate => 10-Formyltetrahydrofolate. Tetrahydrofolate + Formate + ATP <=> ADP + Orthophosphate + 10-Formyltetrahydrofolate (R00943, EC 6.3.4.3). Catalysed by formate--tetrahydrofolate ligase: L21SP2_2774.
- 10-Formyltetrahydrofolate => 5,10-Methenyltetrahydrofolate. 5,10-Methenyltetrahydrofolate + H2O <=> 10-Formyltetrahydrofolate + H+ (R01655, EC 3.5.4.9). Catalysed by methylenetetrahydrofolate dehydrogenase (NADP+) / methenyltetrahydrofolate cyclohydrolase: L21SP2_1854.
- 5,10-Methenyltetrahydrofolate => 5,10-Methylenetetrahydrofolate. 5,10-Methylenetetrahydrofolate + NADP+ <=> 5,10-Methenyltetrahydrofolate + NADPH (R01220, EC 1.5.1.5). Catalysed by methylenetetrahydrofolate dehydrogenase (NADP+) / methenyltetrahydrofolate cyclohydrolase: L21SP2_1854.
- 5,10-Methylenetetrahydrofolate => 5-Methyltetrahydrofolate. 5-Methyltetrahydrofolate + NAD+ <=> 5,10-Methylenetetrahydrofolate + NADH + H+ (R07168, EC 1.5.1.54). Catalysed by methylenetetrahydrofolate reductase (NADH): L21SP2_3197.
- D-Ribose 5-phosphate <=> 5-Phospho-alpha-D-ribose 1-diphosphate. ATP + D-Ribose 5-phosphate <=> AMP + 5-Phospho-alpha-D-ribose 1-diphosphate (R01049, EC 2.7.6.1). Catalysed by ribose-phosphate pyrophosphokinase: L21SP2_1793, L21SP2_2358.
- Crotonoyl-CoA => Butanoyl-CoA. Butanoyl-CoA + NAD+ <=> Crotonoyl-CoA + NADH + H+ (R01171, EC 1.3.1.44). Catalysed by enoyl-[acyl-carrier protein] reductase / trans-2-enoyl-CoA reductase (NAD+): L21SP2_1616.
- 2-Oxoglutarate => Succinyl-CoA. 2-Oxoglutarate + CoA + NAD+ <=> Succinyl-CoA + CO2 + NADH + H+ (R08549, EC 1.2.1.105). Catalysed by 2-oxoglutarate dehydrogenase E1 component: L21SP2_2873; dihydrolipoyl dehydrogenase: L21SP2_2176, L21SP2_2871; 2-oxoglutarate dehydrogenase E2 component (dihydrolipoamide succinyltransferase): L21SP2_2872.
- alpha-D-Glucose 6-phosphate <=> beta-D-Fructose 6-phosphate (R02740, EC 5.3.1.9). Catalysed by glucose-6-phosphate isomerase: L21SP2_0231.
- L-Serine => Ammonia + Pyruvate. L-Serine <=> Pyruvate + Ammonia (R00220, EC 4.3.1.17). Catalysed by L-serine dehydratase: L21SP2_2363.
- Ammonia => Carbamoyl phosphate. ATP + Ammonia + HCO3- <=> ADP + Carbamoyl phosphate + H2O (R00150, EC 2.7.2.2). Catalysed by carbamate kinase: L21SP2_1024.

Modules complete in this genome
- Serine biosynthesis, glycerate-3P => serine (M00020)
- Cysteine biosynthesis, serine => cysteine (M00021)
- Citrate cycle, first carbon oxidation, oxaloacetate => 2-oxoglutarate (M00010)
- Glyoxylate cycle (M00012)
- Glycolysis, core module involving three-carbon compounds (M00002)
- PRPP biosynthesis, ribose-5P => PRPP (M00005)
- Glycolysis (Embden-Meyerhof pathway), glucose => pyruvate (M00001)
- Glycine cleavage system (M00621)
- Phosphate acetyltransferase-acetate kinase pathway, acetyl-CoA => acetate (M00579)
- CAM (Crassulacean acid metabolism), dark (M00168)
- Pyruvate oxidation, pyruvate => acetyl-CoA (M00307)
- CAM (Crassulacean acid metabolism), light (M00169)
